Glutamate metabolism in an organism or community that the file does not name
Subsystem of ZS_bin_16_pep (JianfengLiu1/Biohydrogen_GEMs_iMeta), a genome-scale metabolic model of an organism or community that the file does not name. It holds 5 reactions and 5 genes.
The model file names no subsystems; reactions are grouped by the subsystem or pathway that their identifiers have in BiGG, VMH, KEGG or MetaCyc, so a group may be only a fragment of its pathway.

reaction | equation | compartment | EC | gene rule | PMID
Glutamine synthetase | ATP + L-Glutamate + Ammonium → ADP + L-Glutamine + H+ + Phosphate | cytosol | 6.3.1.2 | ZS_bin_16_GM000133 or ZS_bin_16_GM000452 | -
Glutaminase | L-Glutamine + H2O → L-Glutamate + Ammonium | cytosol | 1.4.1.13, 1.4.7.1, 3.5.1.2, 3.5.1.38, 4.3.3.6, 6.3.4.2, 6.3.5.2, 6.3.5.4, 6.3.5.5 | ZS_bin_16_GM000235 | -
Glutamate dehydrogenase (NADP) | L-Glutamate + H2O + NADP+ ⇌ 2-Oxoglutarate + H+ + NADPH + Ammonium | cytosol | 1.4.1.13, 1.4.1.3, 1.4.1.4 | - | -
Glutamate synthase  NADH2 | 2-Oxoglutarate + L-Glutamine + H+ + NADH → 2 L-Glutamate + NAD+ | cytosol | 1.4.1.14 | ZS_bin_16_GM000840 | -
Glutamate synthase (NADPH) | 2-Oxoglutarate + L-Glutamine + H+ + NADPH → 2 L-Glutamate + NADP+ | cytosol | 1.4.1.13 | ZS_bin_16_GM000839 and ZS_bin_16_GM000840 | -